Path2Models BMID000000142277: Lysine biosynthesis
Organism: Lactococcus lactis subsp. cremoris UC509.9
14 reactions and 12 genes.
The model assigns no subsystems; reactions are grouped by the KEGG pathway of their KEGG reaction, so a group may be only a fragment of its pathway. Arrows are two-way because the pipeline did not curate directions.

- ATP + L-aspartate(1-) ⇌ 4-phosphonato-L-aspartic acid(2-) + ADP in the intracellular. ATP:L-aspartate 4-phosphotransferase (EC 2.7.2.4), encoded by uc509_0747. KEGG R00480.
- H(+) + 4-phosphonato-L-aspartic acid(2-) + NADPH ⇌ L-aspartate 4-semialdehyde + NADP(+) + phosphate in the intracellular. L-Aspartate-4-semialdehyde:NADP+ oxidoreductase (phosphorylating) (EC 1.2.1.11), encoded by uc509_1568. KEGG R02291.
- H(+) + NADH(2-) + L-aspartate 4-semialdehyde ⇌ L-homoserine zwitterion + NAD(+) in the intracellular. L-Homoserine:NAD+ oxidoreductase (EC 1.1.1.3), encoded by uc509_1175. KEGG R01773.
- H(+) + L-aspartate 4-semialdehyde + NADPH ⇌ L-homoserine zwitterion + NADP(+) in the intracellular. L-homoserine:NADP+ oxidoreductase (EC 1.1.1.3), encoded by uc509_1175. KEGG R01775.
- H(+) + NADPH + (S)-2,3-dihydrodipicolinate ⇌ (S)-2,3,4,5-tetrahydrodipicolinate(2-) + NADP(+) in the intracellular. 2,3,4,5-Tetrahydrodipicolinate:NADP+ oxidoreductase (EC 1.3.1.26), encoded by uc509_1516. KEGG R04199.
- H(+) + NADH(2-) + (S)-2,3-dihydrodipicolinate ⇌ (S)-2,3,4,5-tetrahydrodipicolinate(2-) + NAD(+) in the intracellular. 2,3,4,5-Tetrahydrodipicolinate:NAD+ oxidoreductase (EC 1.3.1.26), encoded by uc509_1516. KEGG R04198.
- H2O + (S)-2,3,4,5-tetrahydrodipicolinate(2-) + succinyl-CoA(5-) ⇌ CoA + L-2-succinylamino-6-oxoheptanedioate(3-) in the intracellular. Succinyl-CoA:2,3,4,5-tetrahydropyridine-2,6-dicarboxylate N-succinyltransferase (EC 2.3.1.117), encoded by uc509_0287. KEGG R04365.
- pyruvate + L-aspartate 4-semialdehyde ⇌ H(+) + H2O + (4S)-4-hydroxy-2,3,4,5-tetrahydro-(2S)-dipicolinate in the intracellular. L-aspartate-4-semialdehyde hydro-lyase [adding pyruvate and cyclizing; (2S,4S)-4-hydroxy-2,3,4,5-tetrahydrodipicolinate-forming] (EC 4.3.3.-, 4.3.3.7), encoded by uc509_1566. KEGG R10147.
- H(+) + UDP-N-acetylmuramoyl-L-alanyl-D-glutamyl-6-carboxy-L-lysyl-D-alanyl-D-alanine + ADP + phosphate ⇌ UDP-N-acetylmuramoyl-L-alanyl-D-gamma-glutamyl-meso-2,6-diaminoheptanedioate(4-) + ATP + D-alanyl-D-alanine in the intracellular. UDP-N-acetylmuramoyl-L-alanyl-D-glutamyl-meso-2,6-diaminoheptanedioate:D-alanyl-D-alanine ligase(ADP-forming) (EC 6.3.2.10, 6.3.2.15), encoded by uc509_0360. KEGG R04617.
- H(+) + UDP-N-acetylmuramoyl-L-alanyl-D-gamma-glutamyl-meso-2,6-diaminoheptanedioate(4-) + ADP + phosphate ⇌ ATP + meso-2,6-diaminopimelic acid dizwitterion + UDP-N-acetylmuramoyl-L-alanyl-D-glutamate(4-) in the intracellular. UDP-N-acetylmuramoyl-L-alanyl-D-glutamate:(L)-meso-2,6-diaminoheptanedioate gamma-ligase (ADP-forming) (EC 6.3.2.13), encoded by uc509_1107. KEGG R02788.
- H(+) + meso-2,6-diaminopimelic acid dizwitterion ⇌ CO(2) + L-lysinium(1+) in the intracellular. meso-2,6-diaminoheptanedioate carboxy-lyase (L-lysine-forming) (EC 4.1.1.20), encoded by uc509_1298. KEGG R00451.
- (S)-2-acetamido-6-oxopimelate(2-) + L-glutamate ⇌ N-acetyl-LL-2,6-diaminopimelate(1-) + 2-oxoglutarate in the intracellular. R04467 (EC 2.6.1.-), encoded by uc509_0029. KEGG R04467.
- acetate + (2S,6S)-2,6-diaminopimelic acid dizwitterion ⇌ N-acetyl-LL-2,6-diaminopimelate(1-) + H2O in the intracellular. N6-Acetyl-LL-2,6-diaminoheptanedioate amidohydrolase (EC 3.5.1.47), encoded by uc509_0288. KEGG R02733.
- H2O + but-1-ene-1,2,4-tricarboxylate ⇌ (2R)-homocitrate in the intracellular. 2-Hydroxybutane-1,2,4-tricarboxylate hydro-lyase (EC 4.2.1.114, 4.2.1.36, 4.2.1.79), encoded by uc509_0665. KEGG R03444.